One subsystem of Coxiella_burnetii_RSA_493_SEED_model (yw595/SEED), a genome-scale metabolic model of Coxiella burnetii RSA 493: 7 reactions and 7 genes.

1. (S)-3-Hydroxyisobutyryl-CoA hydro-lyase, EC 4.2.1.17
   H2O + Methacrylyl-CoA <-> (S)-3-Hydroxyisobutyryl-CoA  (cytosol)
   Genes: peg.550

2. (S)-3-Hydroxyisobutyryl-CoA hydrolase, EC 3.1.2.4
   H2O + (S)-3-Hydroxyisobutyryl-CoA -> CoA + H+ + 3-Hydroxyisobutyrate  (cytosol)
   Genes: peg.1777

3. 3-Hydroxy-2-methylpropanoate:NAD+ oxidoreductase, EC 1.1.1.31
   NAD + 3-Hydroxyisobutyrate <-> NADH + H+ + 3-Oxo-2-methylpropanoate  (cytosol)
   Genes: (peg.550) or (peg.883)

4. 2-Methyl-3-oxopropanoate:NAD+ oxidoreductase (CoA-propanoylating), EC 1.2.1.27
   NAD + CoA + 3-Oxo-2-methylpropanoate <-> NADH + CO2 + Propionyl-CoA  (cytosol)
   Genes: peg.884

5. 2-methylpropanoyl-CoA:enzyme N6-(dihydrolipoyl)lysine, EC 2.3.1.168
   Dihydrolipoamide + Isobutyryl-CoA <-> CoA + S-(2-Methylpropionyl)-dihydrolipoamide  (cytosol)
   Genes: peg.612

6. rxn07431, EC 1.2.4.4
   Lipoamide + 2-Methyl-1-hydroxypropyl-TPP <-> TPP + S-(2-Methylpropionyl)-dihydrolipoamide  (cytosol)
   Genes: peg.613 and peg.614

7. rxn07430, EC 1.2.4.4
   TPP + H+ + 3-Methyl-2-oxobutanoate -> CO2 + 2-Methyl-1-hydroxypropyl-TPP  (cytosol)
   Genes: peg.613 and peg.614

Genes: peg.550, peg.883, peg.884, peg.613, peg.614, peg.1777, peg.612

Subsystem: Valine degradation